Sulfur cycle - Bordetella genomosp. 13
KEGG pathway bgm01320
Organism: Bordetella genomosp. 13 (Prokaryotes > Bacteria > Betaproteobacteria > Bordetella)
Genes are placed on KEGG's reference pathway by orthology. The organism may not use every step.
Only part of this genome's gene assignments is listed here.
Class: Pathway map

Sulfur is one of the six most common chemical elements CHNOPS that constitute living organisms. This map shows a biogeochemical cycle of sulfur compounds and how different microorganisms are responsible for chemical transformations under different environments including atmospheric, hydrospheric and lithospheric environments. Details of chemical reactions and responsible enzymes are shown in map00920 for Sulfur metabolism. Here chemical transformations are represented by KEGG modules, including sulfur reduction from elemental sulfur to hydrogen sulfide by sulfur-reducing bacteria and archaea, sulfide oxidation from hydrogen sulfide to elemental sulfur by sulfur-oxidizing phototrophs, sulfur oxidataion from thiosulfate to sulfate by sulfur-oxidizing chemotrophs, dissimilatory sulfate reduction by sulfate-reducing bacteria and archaea, and assimilatory sulfate reduction by both prokaryotes and eukaryotes excluding animals.

Reactions
- Sulfate => Adenylyl sulfate. ATP + Sulfate <=> Diphosphate + Adenylyl sulfate (R00529, EC 2.7.7.4). Catalysed by sulfate adenylyltransferase subunit 1: CAL15_15760; sulfate adenylyltransferase subunit 2: CAL15_15765.
- 3'-Phosphoadenylyl sulfate => Sulfite. Thioredoxin + 3'-Phosphoadenylyl sulfate <=> Thioredoxin disulfide + Sulfite + Adenosine 3',5'-bisphosphate (R02021, EC 1.8.4.8). Catalysed by phosphoadenosine phosphosulfate reductase: CAL15_15770.
- Sulfite => Hydrogen sulfide. Hydrogen sulfide + 3 NADP+ + 3 H2O <=> Sulfite + 3 NADPH + 3 H+ (R00858, EC 1.8.1.2). Catalysed by sulfite reductase (NADPH) hemoprotein beta-component: CAL15_21940.
